Pathway: Porphyrin metabolism - Shewanella baltica OS185
KEGG pathway sbm00860
Organism: Shewanella baltica OS185 (Prokaryotes > Bacteria > other Gammaproteobacteria > Shewanella)
The steps and any description are KEGG's general ones. This genome's genes are matched to them by orthology.
Class: Metabolism > Metabolism of cofactors and vitamins

[Heme biosynthesis, plants and bacteria, glutamate => heme (module M00121, complete in this genome)]
Step 1: L-Glutamate => L-Glutamyl-tRNA(Glu). tRNA(Glu) + L-Glutamate + ATP <=> L-Glutamyl-tRNA(Glu) + Diphosphate + AMP (R05578, EC 6.1.1.17). Catalysed by glutamyl-tRNA synthetase: Shew185_2822.
Step 2: L-Glutamyl-tRNA(Glu) => (S)-4-Amino-5-oxopentanoate. L-Glutamyl-tRNA(Glu) + NADPH + H+ <=> (S)-4-Amino-5-oxopentanoate + tRNA(Glu) + NADP+ (R04109, EC 1.2.1.70). Catalysed by glutamyl-tRNA reductase: Shew185_3615.
Step 3: (S)-4-Amino-5-oxopentanoate => 5-Aminolevulinate. 5-Aminolevulinate <=> (S)-4-Amino-5-oxopentanoate (R02272, EC 5.4.3.8). Catalysed by glutamate-1-semialdehyde 2,1-aminomutase: Shew185_1204.
Step 4: 5-Aminolevulinate => Porphobilinogen. 2 5-Aminolevulinate <=> Porphobilinogen + 2 H2O (R00036, EC 4.2.1.24). Catalysed by porphobilinogen synthase: Shew185_0410, Shew185_1885.
Step 5: Porphobilinogen => Hydroxymethylbilane. 4 Porphobilinogen + H2O <=> Hydroxymethylbilane + 4 Ammonia (R00084, EC 2.5.1.61). Catalysed by hydroxymethylbilane synthase: Shew185_3978.
Step 6: Hydroxymethylbilane => Uroporphyrinogen III. Hydroxymethylbilane <=> Uroporphyrinogen III + H2O (R03165, EC 4.2.1.75). Catalysed by uroporphyrinogen-III synthase: Shew185_3979.
Step 7: Uroporphyrinogen III => Coproporphyrinogen III. Uroporphyrinogen III <=> Coproporphyrinogen III + 4 CO2 (R03197, EC 4.1.1.37). Catalysed by uroporphyrinogen decarboxylase: Shew185_3920.
Step 8: Coproporphyrinogen III => Protoporphyrinogen IX. Coproporphyrinogen III + Oxygen <=> Protoporphyrinogen IX + 2 CO2 + 2 H2O (R03220, EC 1.3.3.3). Catalysed by coproporphyrinogen III oxidase: Shew185_0033. Alternatively: Coproporphyrinogen III + 2 S-Adenosyl-L-methionine <=> Protoporphyrinogen IX + 2 CO2 + 2 L-Methionine + 2 5'-Deoxyadenosine (R06895, EC 1.3.98.3). Catalysed by oxygen-independent coproporphyrinogen III oxidase: Shew185_4351.
Step 9: Protoporphyrinogen IX => Protoporphyrin. Protoporphyrinogen IX + 3 Quinone <=> Protoporphyrin + 3 Hydroquinone (R09489, EC 1.3.5.3). Catalysed by menaquinone-dependent protoporphyrinogen oxidase: Shew185_0020, Shew185_0022, Shew185_0939.
Step 10: Protoporphyrin => Heme. Protoporphyrin + Fe2+ <=> Heme + 2 H+ (R00310, EC 4.98.1.1). Catalysed by protoporphyrin/coproporphyrin ferrochelatase: Shew185_2583, Shew185_3036.

[Cobalamin biosynthesis, cobyrinate a,c-diamide => cobalamin (module M00122, complete in this genome)]
Step 1: Cob(II)yrinate a,c diamide => Adenosyl cobyrinate a,c diamide. 2 ATP + 2 Cob(II)yrinate a,c diamide + [Reduced NADPH---hemoprotein reductase] <=> 2 Triphosphate + 2 Adenosyl cobyrinate a,c diamide + [Oxidized NADPH---hemoprotein reductase] (R12184, EC 2.5.1.17). Catalysed by cob(I)alamin adenosyltransferase: Shew185_0981.
Step 2: Adenosyl cobyrinate a,c diamide => Adenosyl cobyrinate hexaamide. Adenosyl cobyrinate a,c diamide + 4 L-Glutamine + 4 ATP + 4 H2O <=> Adenosyl cobyrinate hexaamide + 4 L-Glutamate + 4 Orthophosphate + 4 ADP (R05225, EC 6.3.5.10). Catalysed by adenosylcobyric acid synthase: Shew185_0980.
Step 3: Adenosyl cobyrinate hexaamide => Adenosyl cobinamide. ATP + Adenosyl cobyrinate hexaamide + (R)-1-Aminopropan-2-ol <=> ADP + Orthophosphate + Adenosyl cobinamide (R07302, EC 6.3.1.10). Catalysed by adenosylcobinamide-phosphate synthase: Shew185_1219.
Step 4: Adenosyl cobinamide => Adenosyl cobinamide phosphate. Adenosyl cobinamide + ATP <=> Adenosyl cobinamide phosphate + ADP (R05221, EC 2.7.1.156). Catalysed by adenosylcobinamide kinase / adenosylcobinamide-phosphate guanylyltransferase: Shew185_0979. Alternatively: Adenosyl cobinamide + GTP <=> Adenosyl cobinamide phosphate + GDP (R06558, EC 2.7.1.156). Catalysed by adenosylcobinamide kinase / adenosylcobinamide-phosphate guanylyltransferase: Shew185_0979.
* Alternative to steps 3-4: Adenosyl cobyrinate hexaamide => Adenosyl cobinamide phosphate. Adenosyl cobyrinate hexaamide + D-1-Aminopropan-2-ol O-phosphate + ATP <=> Adenosyl cobinamide phosphate + ADP + Orthophosphate (R06529, EC 6.3.1.10). Catalysed by adenosylcobinamide-phosphate synthase: Shew185_1219.
Step 5: Adenosyl cobinamide phosphate => Adenosine-GDP-cobinamide. Adenosyl cobinamide phosphate + GTP <=> Adenosine-GDP-cobinamide + Diphosphate (R05222, EC 2.7.7.62). Catalysed by adenosylcobinamide kinase / adenosylcobinamide-phosphate guanylyltransferase: Shew185_0979.
Step 6: New starting compound: Dimethylbenzimidazole => N1-(5-Phospho-alpha-D-ribosyl)-5,6-dimethylbenzimidazole. Nicotinate D-ribonucleotide + Dimethylbenzimidazole <=> Nicotinate + N1-(5-Phospho-alpha-D-ribosyl)-5,6-dimethylbenzimidazole + H+ (R04148, EC 2.4.2.21). Catalysed by nicotinate-nucleotide--dimethylbenzimidazole phosphoribosyltransferase: Shew185_0977.
Step 7: N1-(5-Phospho-alpha-D-ribosyl)-5,6-dimethylbenzimidazole => alpha-Ribazole. N1-(5-Phospho-alpha-D-ribosyl)-5,6-dimethylbenzimidazole + H2O <=> alpha-Ribazole + Orthophosphate (R04594, EC 3.1.3.73). Catalysed by alpha-ribazole phosphatase: Shew185_0974.
Step 8: Adenosine-GDP-cobinamide + alpha-Ribazole => Cobamide coenzyme. Cobamide coenzyme + GMP <=> Adenosine-GDP-cobinamide + alpha-Ribazole (R05223, EC 2.7.8.26). Catalysed by adenosylcobinamide-GDP ribazoletransferase: Shew185_0978.

[Siroheme biosynthesis, glutamyl-tRNA => siroheme (module M00846, partly present)]
Step 1: L-Glutamyl-tRNA(Glu) => (S)-4-Amino-5-oxopentanoate. Reaction R04109 (Shew185_3615), as in step 2 of module M00121.
Step 2: (S)-4-Amino-5-oxopentanoate => 5-Aminolevulinate. Reaction R02272 (Shew185_1204), as in step 3 of module M00121.
Step 3: 5-Aminolevulinate => Porphobilinogen. Reaction R00036 (Shew185_0410, Shew185_1885), as in step 4 of module M00121.
Step 4: Porphobilinogen => Hydroxymethylbilane. Reaction R00084 (Shew185_3978), as in step 5 of module M00121.
Step 5: Hydroxymethylbilane => Uroporphyrinogen III. Reaction R03165 (Shew185_3979), as in step 6 of module M00121.
Step 6: Uroporphyrinogen III => Precorrin 2. 2 S-Adenosyl-L-methionine + Uroporphyrinogen III <=> 2 S-Adenosyl-L-homocysteine + Precorrin 2 (R03194, EC 2.1.1.107). Catalysed by uroporphyrin-III C-methyltransferase: Shew185_0927; uroporphyrin-III C-methyltransferase: Shew185_3980.
Step 7: Precorrin 2 => Sirohydrochlorin. Precorrin 2 + NAD+ <=> Sirohydrochlorin + NADH + H+ (R03947, EC 1.3.1.76). Catalysed by precorrin-2 dehydrogenase: Shew185_2801.
Step 8: Sirohydrochlorin => Siroheme. Reaction R02864. No gene is listed for this step.

[Further reactions]
* Coproporphyrin III => Fe-coproporphyrin III. Fe-coproporphyrin III + 2 H+ <=> Coproporphyrin III + Fe2+ (R11329, EC 4.99.1.9). Catalysed by protoporphyrin/coproporphyrin ferrochelatase: Shew185_2583, Shew185_3036.
* Cob(I)yrinate a,c diamide => Adenosyl cobyrinate a,c diamide. Cob(I)yrinate a,c diamide + ATP <=> Adenosyl cobyrinate a,c diamide + Triphosphate (R05220, EC 2.5.1.17). Catalysed by cob(I)alamin adenosyltransferase: Shew185_0981.
* Uroporphyrinogen I => Coproporphyrinogen I. Uroporphyrinogen I <=> Coproporphyrinogen I + 4 CO2 (R04972, EC 4.1.1.37). Catalysed by uroporphyrinogen decarboxylase: Shew185_3920.
* Fe2+ => Fe3+. Oxygen + 4 Fe2+ + 4 H+ <=> 4 Fe3+ + 2 H2O (R00078, EC 1.16.3.1). Catalysed by bacterioferritin: Shew185_3429, Shew185_3430.
* Heme => Heme O. Heme + H2O + trans,trans-Farnesyl diphosphate <=> Heme O + Diphosphate (R07411, EC 2.5.1.141). Catalysed by heme o synthase: Shew185_4188, Shew185_4222.
* Heme O => Heme A. Heme O + H2O + 2 Acceptor <=> Heme A + 2 Reduced acceptor (R07412, EC 1.17.99.9). Catalysed by heme a synthase: Shew185_4187.
* Heme => Biliverdin-IX-delta + Fe2+. Heme + 3 Reduced acceptor + 3 Oxygen <=> Biliverdin-IX-delta + CO + Fe2+ + 3 Acceptor + 3 H2O (R11816, EC 1.14.99.58). Catalysed by heme oxygenase (biliverdin-IX-beta and delta-forming): Shew185_1023.
* Heme => Biliverdin-IX-beta + Fe2+. Heme + 3 Reduced acceptor + 3 Oxygen <=> Biliverdin-IX-beta + CO + Fe2+ + 3 Acceptor + 3 H2O (R11817, EC 1.14.99.58). Catalysed by heme oxygenase (biliverdin-IX-beta and delta-forming): Shew185_1023.
* Cob(I)alamin => Cobamide coenzyme. ATP + Cob(I)alamin <=> Triphosphate + Cobamide coenzyme (R01492, EC 2.5.1.17). Catalysed by cob(I)alamin adenosyltransferase: Shew185_0981.
* Cobinamide => Adenosyl cobinamide. ATP + Cobinamide <=> Triphosphate + Adenosyl cobinamide (R07268, EC 2.5.1.17). Catalysed by cob(I)alamin adenosyltransferase: Shew185_0981.

[Modules complete in this genome]
* Heme biosynthesis, plants and bacteria, glutamate => heme (M00121)
* Cobalamin biosynthesis, cobyrinate a,c-diamide => cobalamin (M00122)
